AGORA2 Campylobacter jejuni jejuni ICDCCJ07004: Reactions with no subsystem
Organism: Campylobacter jejuni jejuni ICDCCJ07004
17 reactions and 7 genes.

- ADP [cytosol] + 4 proton [periplasm] + hydrogenphosphate [cytosol] -> ATP [cytosol] + Water [cytosol] + 3 proton [cytosol]. ATP synthase (four protons for one ATP), periplasmatic, no gene assigned.
- 4 proton [cytosol] + Menaquinol 8 [cytosol] + 0.5 O2 [cytosol] -> Water [cytosol] + 4 proton [periplasm] + Menaquinone 8 [cytosol]. Cytochrome oxidase, proton pump (Menaquinol), periplasmatic, no gene assigned.
- 0.0030965 10-Formyltetrahydrofolate + 0.0030965 2-Demethylmenaquinone 8 + 0.0030965 5-Methyltetrahydrofolate + 0.0030965 acyl carrier protein + 0.025011 Peptidoglycan polymer (n subunits) + 0.0030965 Adenosylcobalamin + 0.42793 L-alanine + 0.0030965 S-Adenosyl-L-methionine + 0.2467 L-arginine + 0.20083 L-asparagine + 0.20083 L-aspartate + 40.1102 ATP + 0.0030965 calcium(2+) + 0.0030965 Chloride + 0.010648 cardiolipin (tetraoctadecanoyl, n-C18:0) + 0.010648 cardiolipin (14-methyl-hexadecanoyl, anteiso-C17) + 0.010648 cardiolipin (15-methyl-hexadecanoyl, iso-C17) + 0.0030965 Coenzyme A + 0.0030965 Co2+ + 0.025011 core oligosaccharide lipid A + 0.084104 CTP + 0.0030965 Cu2+ + 0.076146 L-cysteine + 0.016021 dATP + 0.016021 dCTP + 0.016021 dGTP + DNA replication + 0.02504 dTDP-L-rhamnose + 0.016021 dTTP + 0.0030965 Flavin adenine dinucleotide oxidized + 0.0030965 Fe2+ + 0.0030965 Fe3+ + 0.21909 L-glutamine + 0.21909 L-glutamate + 0.50987 Glycine + 0.0030965 Reduced glutathione + 0.13541 GTP + 35.5403 Water + 0.079264 L-histidine + 0.2418 L-isoleucine + 0.0030965 potassium + 0.02504 KDO(2)-lipid IV(A) with laurate + 0.37539 L-leucine + 0.28544 L-lysine + 0.1278 L-methionine + 0.0030965 magnesium + 0.0030965 Mn2+ + 0.0030965 Menaquinone 8 + 0.0030965 Nicotinamide adenine dinucleotide + 0.0030965 Nicotinamide adenine dinucleotide phosphate + 0.010648 phosphatidylethanolamine (dioctadecanoyl, n-C18:0) + 0.010648 Phosphatidylethanolamine (14-methyl-hexadecanoyl, anteiso-C17) + 0.010648 Phosphatidylethanolamine (15-methyl-hexadecanoyl, iso-C17) + 0.010648 Phosphatidylglycerol (dioctadecanoyl, n-C18:0) + 0.010648 Phosphatidylglycerol (14-methyl-hexadecanoyl, anteiso-C17) + 0.010648 Phosphatidylglycerol (15-methyl-hexadecanoyl, iso-C17) + 0.15452 L-phenylalanine + 0.0030965 Protoheme + 0.18435 L-proline + Protein biosynthesis + 0.0030965 Putrescine + 0.0030965 Pyridoxal 5-phosphate + 0.0030965 Ubiquinone-8 + 0.0030965 Riboflavin + RNA transcription + 0.17946 L-serine + 0.0030965 Siroheme + 0.0030965 sulfate + 0.0030965 Spermidine + 0.0030965 5,6,7,8-Tetrahydrofolate + 0.0030965 Thiamine diphosphate + 0.21107 L-threonine + 0.047202 L-tryptophan + 0.12068 L-tyrosine + 0.025011 Undecaprenyl diphosphate + 0.090832 UTP + 0.35223 L-valine + 0.0030965 Zinc -> 0.025011 Peptidoglycan polymer (n-1 subunits) + 40 ADP + 0.0030965 apoprotein + Produced biomass + 0.0030965 Cobinamide + 0.0030965 5,6-Dimethylbenzimidazole + 40 proton + 39.9969 hydrogenphosphate + 0.4846 Diphosphate in the cytosol. biomass345, no gene assigned.
- 2 proton [cytosol] + Menaquinol 8 [cytosol] + 0.5 O2 [cytosol] -> Water [cytosol] + 2 proton [periplasm] + Menaquinone 8 [cytosol]. cytochrome oxidase bd (menaquinol-8: 2 protons), periplasmatic, no gene assigned.
- 2 proton [cytosol] + 0.5 O2 [cytosol] + Ubiquinol-8 [cytosol] -> Water [cytosol] + 2 proton [periplasm] + Ubiquinone-8 [cytosol]. cytochrome oxidase bd (ubiquinol-8: 2 protons), periplasmatic, no gene assigned.
- 2-Demethylmenaquinol 8 [cytosol] + Dimethyl sulfoxide [periplasm] -> 2-Demethylmenaquinone 8 [cytosol] + Dimethyl sulfide [periplasm] + Water [periplasm]. Dimethyl sulfoxide reductase (2-demethylmenaquinone), periplasmatic, no gene assigned.
- 2-Demethylmenaquinol 8 [cytosol] + proton [periplasm] + Trimethylamine N-oxide [periplasm] <-> 2-Demethylmenaquinone 8 [cytosol] + Water [periplasm] + trimethylamine [periplasm]. Trimethylamine N-oxide reductase demethylmenaquinol 8 (extracellular), periplasmatic, no gene assigned.
- Dimethyl sulfoxide [periplasm] + Menaquinol 8 [cytosol] -> Dimethyl sulfide [periplasm] + Water [periplasm] + Menaquinone 8 [cytosol]. Dimethyl sulfoxide reductase (Menaquinol), periplasmatic, no gene assigned.
- Hydrogen [cytosol] + 2 proton [cytosol] + Ubiquinone-8 [cytosol] -> 2 proton [periplasm] + Ubiquinol-8 [cytosol]. hydrogenase (ubiquinone-8: 2 protons), periplasmatic, no gene assigned.
- 4.5 proton [cytosol] + Nicotinamide adenine dinucleotide - reduced [cytosol] + Ubiquinone-8 [cytosol] -> 3.5 proton [periplasm] + Nicotinamide adenine dinucleotide [cytosol] + Ubiquinol-8 [cytosol]. NADH dehydrogenase (ubiquinone-8 & 3.5 protons), periplasmatic, no gene assigned.
- Menaquinol 8 [cytosol] + Nitrate [periplasm] -> Water [periplasm] + Menaquinone 8 [cytosol] + Nitrite [periplasm]. Respiratory nitrate reductase, periplasmic (Menaquinol), periplasmatic, no gene assigned.
- 2 proton [periplasm] + 3 Menaquinol 8 [cytosol] + Nitrite [periplasm] -> 2 Water [periplasm] + 3 Menaquinone 8 [cytosol] + Ammonium [periplasm]. Ammonia-forming cytochrome c nitrite reductase, periplasmic (Menaquinol), periplasmatic, no gene assigned.
- 2 proton [periplasm] + Nitrite [periplasm] + 3 Ubiquinol-8 [cytosol] -> 2 Water [periplasm] + Ammonium [periplasm] + 3 Ubiquinone-8 [cytosol]. Ammonia-forming cytochrome c nitrite reductase, periplasmic (Ubiquinol), periplasmatic, no gene assigned.
- Nitrate [periplasm] + Ubiquinol-8 [cytosol] -> Water [periplasm] + Nitrite [periplasm] + Ubiquinone-8 [cytosol]. Respiratory nitrate reductase, periplasmic (Ubiquinol), periplasmatic, no gene assigned.
- proton [periplasm] + Menaquinol 8 [cytosol] + Trimethylamine N-oxide [periplasm] -> Water [periplasm] + Menaquinone 8 [cytosol] + trimethylamine [periplasm]. Trimethylamine N-oxide reductase menaquinol 8 (extracellular) irreversible, periplasmatic, no gene assigned.
- 2 Ferrocytochrome C + 2 proton + 0.5 O2 -> 2 Ferricytochrome c + Water in the cytosol. cytochrome-c oxidase (2 protons) (EC 1.9.3.1), encoded by 6666666.58937.peg.1660 or 6666666.58937.peg.1662 or 6666666.58937.peg.1661 or (6666666.58937.peg.1663 or 6666666.58937.peg.1664). MetaNetX MNXR68605.
- 6 Ferricytochrome c + 2 Water + Ammonium <-> 6 Ferrocytochrome C + 8 proton + Nitrite in the cytosol. Cytochrome c nitrite reductase (EC 1.7.2.2), encoded by 6666666.58937.peg.1515 or 6666666.58937.peg.1514. MetaNetX MNXR93873.

Genes: 6666666.58937.peg.1660, 6666666.58937.peg.1662, 6666666.58937.peg.1661, 6666666.58937.peg.1663, 6666666.58937.peg.1664, 6666666.58937.peg.1515, 6666666.58937.peg.1514